Arginine and proline metabolism in Campylobacter jejuni 32488
Subsystem of 1338035.3 (emmamglass/PATHGENN), a genome-scale metabolic model of Campylobacter jejuni 32488. It holds 25 reactions and 20 genes.
The model file names no subsystems; reactions are grouped by the subsystem or pathway that their identifiers have in BiGG, VMH, KEGG or MetaCyc, so a group may be only a fragment of its pathway.
Gene identifiers with a prefix, such as cjej:N564_00212, appear to be sequence matches in KEGG and can belong to other species.

1. 2-N-acetyl-L-ornithine:2-oxoglutarate 5-aminotransferase (rxn30089_c), EC 2.6.1.11
   N-Acetylornithine + 2-Oxoglutarate <=> 2-Acetamido-5-oxopentanoate + L-Glutamate  (cytosol)
   Genes: cjej:N564_00212

2. ATP-L-glutamate 5-phosphotransferase (rxn38123_c), EC 2.7.2.11
   ATP + L-Glutamate <=> L-Glutamyl 5-phosphate + ADP  (cytosol)
   Genes: cje:Cj0097

3. Glutamate-5-Semialdehyde Dehydrogenase, Glyoxysome (rxn34567_c), EC 1.2.1.41
   NADPH + H+ + L-Glutamyl 5-phosphate => NADP + Phosphate + L-Glutamate5-semialdehyde  (cytosol)
   Genes: cjz:M635_07135

4. L-Glutamate 5-semialdehyde:NAD+ oxidoreductase (rxn33820_c), EC 1.2.1.88, 1.5.1.12
   L-Glutamate5-semialdehyde + H2O + NAD <=> NADH + L-Glutamate + 2 H+  (cytosol)
   Genes: cjz:M635_03205

5. L-erythro-4-Hydroxyglutamate:2-oxoglutarate aminotransferase (rxn32253_c), EC 2.6.1.1, 2.6.1.23
   (2S,4R)-2-amino-4-hydroxypentanedioate + 2-Oxoglutarate <=> (2R)-2-hydroxy-4-oxopentanedioate + L-Glutamate  (cytosol)
   Genes: cjl:PJ17_03695

6. Amino-Acid N-Acetyltransferase (rxn33610_c), EC 2.3.1.1
   Acetyl-CoA + L-Glutamate => CoA + H+ + N-Acetyl-L-glutamate  (cytosol)
   Genes: cjz:M635_05415

7. ACETYLGLUTKIN-RXN (rxn30332_c), EC 2.7.2.8
   N-Acetyl-L-glutamate + ATP <=> ADP + n-acetylglutamyl-phosphate  (cytosol)
   Genes: cjz:M635_05420

8. N-Acetyl-G-Glutamyl-Phosphate Reductase, Irreversible, Mitochondrial (rxn30339_c), EC 1.2.1.38
   n-acetylglutamyl-phosphate + NADPH + H+ <=> NADP + Phosphate + 2-Acetamido-5-oxopentanoate  (cytosol)
   Genes: cjs:CJS3_0213

9. Carbamoyl-phosphate:L-ornithine carbamoyltransferase (rxn28051_c), EC 2.1.3.3
   Ornithine + Carbamoylphosphate => Citrulline + Phosphate + H+  (cytosol)
   Genes: cjr:CJE1074

10. 4-Guanidinobutanamide amidohydrolase (rxn38142_c), EC 3.5.1.4
   4-Guanidinobutanamide + H2O => 4-Guanidinobutanoate + NH3  (cytosol)
   Genes: vei:Veis_0353 or lagg:B0E33_10030

11. L-erythro-4-Hydroxyglutamate:NAD+ oxidoreductase (rxn03424_c), EC 1.5.1.12, 1.5.99.8
   4-Hydroxy-L-glutamate + NADH + 2 H+ <=> L-4-Hydroxyglutamatesemialdehyde + H2O + NAD  (cytosol)
   Genes: cjz:M635_03205

12. Urea-1-carboxylate amidohydrolase (rxn00002_c), EC 3.5.1.54
   Allophanate + H2O + 3 H+ => 2 CO2 + 2 NH3  (cytosol)
   Genes: acb:A1S_1269 or rru:Rru_A1505

13. carboxyspermidine carboxy-lyase (spermidine-forming) (rxn15949_c), EC 4.1.1.-, 4.1.1.96
   (2S)-2-amino-5-[(3-aminopropyl)amino]pentanoate + H+ => CO2 + Spermidine  (cytosol)
   Genes: cjz:M635_03270

14. carboxynorspermidine carboxy-lyase (norspermidine-forming) (rxn15950_c), EC 4.1.1.-, 4.1.1.96
   (2S)-2-amino-4-[(3-aminopropyl)amino]butanoate + H+ => Bis(3-aminopropyl)amine + CO2  (cytosol)
   Genes: cjz:M635_03270

15. Proline Racemase (rxn00933_c), EC 5.1.1.4
   L-Proline => D-Proline  (cytosol)
   Genes: hdi:HDIA_0807

16. 1-pyrroline-5-carboxylate reductase (rxn38909_c), EC 1.5.1.2
   NADP + L-Proline <=> NADPH + 2 H+ + 1-Pyrroline-5-carboxylate  (cytosol)
   Genes: cji:CJSA_1018

17. 1-pyrroline-5-carboxylate reductase (rxn38910_c), EC 1.5.1.2
   NAD + L-Proline <=> NADH + 2 H+ + 1-Pyrroline-5-carboxylate  (cytosol)
   Genes: cji:CJSA_1018

18. HPROa (rxn30397_c), EC 1.5.1.2
   trans-4-Hydroxy-L-proline + NAD <=> 3-Hydroxy-L-1-pyrroline-5-carboxylate + NADH + 2 H+  (cytosol)
   Genes: cji:CJSA_1018

19. L-hydroxyproline dehydrogenase (NADP) (rxn30398_c), EC 1.5.1.2
   NADP + trans-4-Hydroxy-L-proline <=> NADPH + 2 H+ + 3-Hydroxy-L-1-pyrroline-5-carboxylate  (cytosol)
   Genes: cji:CJSA_1018

20. ARGDC (rxn35371_c), EC 4.1.1.19
   L-Arginine + H+ <=> CO2 + Agmatine  (cytosol)
   Genes: cje:Cj0764c

21. AGMATINE-DEIMINASE-RXN (rxn30602_c), EC 3.5.3.12
   Agmatine + H2O => NH3 + N-Carbamoylputrescine  (cytosol)
   Genes: cjz:M635_00245

22. N-Carbamoylputrescine amidohydrolase (rxn00853_c), EC 3.5.1.53
   N-Carbamoylputrescine + H2O + 2 H+ => Putrescine + CO2 + NH3  (cytosol)
   Genes: cje:Cj0947c

23. Acetyl-Coa:Putrescine N-Acetyltransferase (rxn00855_c), EC 2.3.1.57
   Acetyl-CoA + Putrescine => N-Acetylputrescine + CoA + H+  (cytosol)
   Genes: fnu:FN1057

24. L-Ornithine:2-oxo-acid aminotransferase (rxn00467_c), EC 2.6.1.13
   2-Oxoglutarate + Ornithine => L-Glutamate + L-Glutamate5-semialdehyde  (cytosol)

25. L-Arginine iminohydrolase (rxn00395_c), EC 3.5.3.6
   H2O + L-Arginine => NH3 + Citrulline  (cytosol)

Genes: cjej:N564_00212, cjr:CJE1074, vei:Veis_0353, lagg:B0E33_10030, cje:Cj0097, cjs:CJS3_0213, cjz:M635_03205, cjz:M635_05420, cje:Cj0947c, cjz:M635_00245, acb:A1S_1269, rru:Rru_A1505, cjz:M635_03270, cjl:PJ17_03695, hdi:HDIA_0807, cjz:M635_07135, fnu:FN1057, cji:CJSA_1018, cjz:M635_05415, cje:Cj0764c